One subsystem of Mergem of Mus musculus translated to metanetx (mergem v1.1.0) (natJimenez/eukaryo_methods), a genome-scale metabolic model of an organism or community that the file does not name: 8 reactions and 18 genes.
The model file names no subsystems; reactions are grouped by the subsystem or pathway that their identifiers have in BiGG, VMH, KEGG or MetaCyc, so a group may be only a fragment of its pathway.

1. Glycolaldehyde dehydrogenase, mitochondrial, EC 1.2.1.21
   Glycolaldehyde + H2O + NAD+ => Glycolate + 2 H+ + NADH  (mitochondrion)
   Genes: (100754996) or (100764462) or (100764994) or (100755485) or (100772225) or (100765516)

2. (S)-2-hydroxy-acid oxidase, EC 1.1.3.15
   Glycolate + Oxygen => Glyoxylate + Hydrogen Peroxide  (peroxisome)
   Genes: (100773170) or (100771827)

3. Glyoxylate oxidase, peroxisomal, EC 1.2.3.5
   Glyoxylate + H2O + Oxygen => Hydrogen Peroxide + H+ + Oxalate  (peroxisome)
   Genes: (100771827) or (100773170)

4. Hydroxypyruvate Reductase (NADH)
   3 H+ + 2 3-Hydroxypyruvate + NADH => 2 (S)-Glycerate + NAD+  (cytoplasm)
   Genes: (100751672) or (100769710) or (100770347) or (100770821) or (100689064) or (100689064 and 100770347)

5. Ketohexokinase (D-xylulose)
   ATP + D-Xylulose => ADP + H+ + D-Xylulose 1-Phosphate  (cytoplasm)
   Genes: 100763359

6. D-Fructose 1-phosphate D-glyceraldehyde-3-phosphate-lyase, EC 4.1.2.19
   D-Xylulose 1-Phosphate <=> Dihydroxyacetone Phosphate + Glycolaldehyde  (cytoplasm)
   Genes: (100771717) or (100755179) or (100760749)

7. Glycolate oxidase, EC 1.1.3.15
   Glycolate + Oxygen => Glyoxylate + Hydrogen Peroxide  (cytoplasm)
   Genes: (100771827) or (100773170)

8. Glyoxylate oxidase
   Glyoxylate + H2O + NAD+ => 2 H+ + NADH + Oxalate  (cytoplasm)
   Genes: (100689064) or (100751959) or (100689064 and 100770347) or (100769710) or (100770821) or (100770347) or (100751672)

Subsystem: Glyoxylate and dicarboxylate metabolism